Ubiquinone and other terpenoid-quinone biosynthesis in Escherichia albertii KF1
Subsystem of AGORA2 Escherichia albertii KF1, a genome-scale metabolic model of Escherichia albertii KF1, version 2.01. It holds 23 reactions and 18 genes.

reaction | equation | compartment | EC | gene rule | PMID
2OMMBOX: oxidoreductase | 2-Octaprenyl-3-methyl-6-methoxy-1,4-benzoquinone + Nicotinamide adenine dinucleotide phosphate - reduced + O2 => Water + Nicotinamide adenine dinucleotide phosphate + 2-Octaprenyl-3-methyl-5-hydroxy-6-methoxy-1,4-benzoquinone | cytosol | 1.14.13.- | g.214925.CDS.592 or g.214925.CDS.3691 | -
DMQMT2: 3-demethylubiquinone-9 3-o-methyltransferase | S-Adenosyl-L-methionine + 2-Octaprenyl-3-methyl-5-hydroxy-6-methoxy-1,4-benzoquinone <=> S-Adenosyl-L-homocysteine + Ubiquinone-8 | cytosol | 2.1.1.64 | g.214925.CDS.2921 | -
AMMQT8r: S-adenosylmethione:2-demthylmenaquinone methyltransferase (menaquinone 8) | 2-Demethylmenaquinone 8 + S-Adenosyl-L-methionine <=> S-Adenosyl-L-homocysteine + proton + Menaquinone 8 | cytosol | - | g.214925.CDS.2709 | -
PHYQS: 2-heptaprenyl-1,4-naphthoquinone methyltransferase (EC 2.1.1.163) | S-Adenosyl-L-methionine + Demethylphylloquinone <=> S-Adenosyl-L-homocysteine + proton + phylloquinone | cytosol | 2.1.1.- | g.214925.CDS.2709 or g.214925.CDS.2709 | -
CHRPL: Chorismate pyruvate lyase | chorismate => 4-hydroxybenzoate + Pyruvate | cytosol | 4.1.3.40 | g.214925.CDS.2488 | -
HBZOPT: Hydroxybenzoate octaprenyltransferase | 4-hydroxybenzoate + all-trans-Octaprenyl diphosphate => 3-Octaprenyl-4-hydroxybenzoate + Diphosphate | cytosol | 2.5.1.39 | g.214925.CDS.2091 | -
OPHBDC: Octaprenyl-hydroxybenzoate decarboxylase | 3-Octaprenyl-4-hydroxybenzoate + proton => 2-Octaprenylphenol + Carbon dioxide | cytosol | 4.1.1.- | g.214925.CDS.2038 or g.214925.CDS.2942 or g.214925.CDS.3882 | -
NOPHMO: R04987 | 2-Octaprenylphenol + proton + Nicotinamide adenine dinucleotide phosphate - reduced + O2 => 2-Octaprenyl-6-hydroxyphenol + Water + Nicotinamide adenine dinucleotide phosphate | cytosol | 1.14.13.- | g.214925.CDS.2239 | -
OHPHM: 2-octaprenyl-6-hydroxyphenol methylase | 2-Octaprenyl-6-hydroxyphenol + S-Adenosyl-L-methionine => 2-Octaprenyl-6-methoxyphenol + S-Adenosyl-L-homocysteine + proton | cytosol | 2.1.1.222, 2.1.1.64 | g.214925.CDS.2921 | -
2OMPHH: 2-octaprenyl-6-methoxyphenol hydroxylase | 2-Octaprenyl-6-methoxyphenol + O2 => 2-Octaprenyl-6-methoxy-1,4-benzoquinone + Water | cytosol | 1.14.13.- | g.214925.CDS.3803 | -
OMPHHX3: 2-octaprenyl-6-methoxyphenol hydroxylase (anaerobic) | 2-Octaprenyl-6-methoxyphenol + 2 ATP + 3 Water + Nicotinamide adenine dinucleotide => 2-Octaprenyl-6-methoxy-1,4-benzoquinol + 2 ADP + 3 proton + Nicotinamide adenine dinucleotide - reduced + 2 hydrogenphosphate | cytosol | 1.14.13.- | - | -
OMBZLM: 2-Octaprenyl-6-methoxy-benzoquinol methylase | 2-Octaprenyl-6-methoxy-1,4-benzoquinol + S-Adenosyl-L-methionine => 2-Octaprenyl-3-methyl-6-methoxy- 1,4-benzoquinol + S-Adenosyl-L-homocysteine + proton | cytosol | 2.1.1.201 | - | -
OMMBLHX3: 2-Octaprenyl-3-methyl-6-methoxy-1,4-benzoquinol hydroxylase (anaerobic) | 2-Octaprenyl-3-methyl-6-methoxy- 1,4-benzoquinol + 2 ATP + 3 Water + Nicotinamide adenine dinucleotide => 2-Octaprenyl-3-methyl-5-hydroxy-6-methoxy-1,4-benzoquinol + 2 ADP + 3 proton + Nicotinamide adenine dinucleotide - reduced + 2 hydrogenphosphate | cytosol | 1.14.13.- | - | -
DMQMT: 3-Dimethylubiquinonol 3-methyltransferase | 2-Octaprenyl-3-methyl-5-hydroxy-6-methoxy-1,4-benzoquinol + S-Adenosyl-L-methionine => S-Adenosyl-L-homocysteine + proton + Ubiquinol-8 | cytosol | 2.1.1.64 | - | -
OPHHX3: 2-Octaprenylphenol hydroxylase (anaerobic) | 2-Octaprenylphenol + 2 ATP + 3 Water + Nicotinamide adenine dinucleotide => 2-Octaprenyl-6-hydroxyphenol + 2 ADP + 3 proton + Nicotinamide adenine dinucleotide - reduced + 2 hydrogenphosphate | cytosol | - | - | -
ICHORS: isochorismate synthase | chorismate <=> Isochorismate | cytosol | 5.4.99.6 | g.214925.CDS.2981 | -
SEPHCHS: 2-succinyl-5-enolpyruvyl-6-hydroxy-3-cyclohexene-1-carboxylic-acid synthase | 2-Oxoglutarate + proton + Isochorismate => 2-Succinyl-5-enolpyruvyl-6-hydroxy-3-cyclohexene-1-carboxylate + Carbon dioxide | cytosol | 2.2.1.9 | g.214925.CDS.3194 | -
SHCHCS3: 2-succinyl-6-hydroxy-2,4-cyclohexadiene-1-carboxylate synthase | 2-Succinyl-5-enolpyruvyl-6-hydroxy-3-cyclohexene-1-carboxylate => 2-Succinyl-6-hydroxy-2,4-cyclohexadiene-1-carboxylate + Pyruvate | cytosol | 4.2.99.20 | g.214925.CDS.3536 | -
SUCBZS: O-succinylbenzoate-CoA synthase | 2-Succinyl-6-hydroxy-2,4-cyclohexadiene-1-carboxylate => Water + o-Succinylbenzoate | cytosol | 4.2.1.- | g.214925.CDS.3805 | -
SUCBZL: o-succinylbenzoate-CoA ligase | ATP + Coenzyme A + o-Succinylbenzoate => AMP + Diphosphate + O-Succinylbenzoyl-CoA | cytosol | 6.2.1.26 | g.214925.CDS.3663 | -
NPHS: naphthoate synthase | O-Succinylbenzoyl-CoA => Coenzyme A + 1,4-Dihydroxy-2-naphthoate | cytosol | 4.1.3.36 | g.214925.CDS.3469 | -
DHNAOPT: 1,4-dihydroxy-2-naphthoate octaprenyltransferase (EC 2.5.1.74) | 1,4-Dihydroxy-2-naphthoate + Phytyl diphosphate <=> Carbon dioxide + Demethylphylloquinone + proton + Diphosphate | cytosol | 2.5.1.74 | g.214925.CDS.2564 | -
DHNAOT4: 1,4-dihydroxy-2-naphthoate octaprenyltransferase | 1,4-Dihydroxy-2-naphthoate + proton + all-trans-Octaprenyl diphosphate => 2-Demethylmenaquinol 8 + Carbon dioxide + Diphosphate | cytosol | 2.5.1.74 | g.214925.CDS.2564 | -